Pathway: Vancomycin resistance - Providencia stuartii ATCC 33672
KEGG pathway psx01502
Organism: Providencia stuartii ATCC 33672 (Prokaryotes > Bacteria > Enterobacteria > Providencia)
Derived from the reference map by orthology, which does not show that the pathway is active here.
Class: Human Diseases > Drug resistance: antimicrobial

Vancomycin (VCM) is a glycopeptide antibiotic agent that inhibits the synthesis of peptidolgycan in the production of bacterial cell walls. It is active in most Gram-positive bacteria and acts by binding to the D-Ala-D-Ala C-terminus of pentapeptide, thus blocking the addition of subunits to the peptidoglycan backbone. The resistance to VCM was first described among enterococci in the late 1980s in Europe. Subsequently, vancomycin-resistant enteococci (VRE) have been observed in many countries. The genes encoding resistance are carried on plasmids that can tranfer themselves from cell to cell and on tranponsons that can jump from plamids to the chromosome. Up to now, at least six resistance operon types are characterized, namely VanA, VanB, VanC, VanD, VanE and VanG. The VanA and VanB operons are detected on plasmids or in the chromosome, whereas the rest are found in the chromosome. In addition, Streptomyces, which is non-pathogenic, non-glycopeptide-producing actinomycete, also shows high-level resistance to VCM. In Streptomyces, novel genes (vanK and vanJ) are characterized with no counterparts found in the resistance clusters of pathogenic bacteria. The expression of vancomycin resistance pathway is induced by the VanS-VanR two component system, and D-Ala-D-Lac or D-Ala-D-Ser dipsipeptides are formed in place of D-Ala-D-Ala dipeptide. Thus, VCM cannot bind to pentadepsipeptide[D-Lac] or pentadepsipeptide[D-Ser]. The D-Ala-D-Lac variation shows high levels of resistance to VCM, especially in VanA type, wheras the D-Ala-D-Ser variation shows low levels of resistance. The modified pepidoglycan can interact with cross-linking enzymes (PBPs), thus cell wall is successfully formed.

Genes
* ddlA (DR96_3056): D-alanine--D-alanine ligase A [K01921; EC 6.3.2.4]
* ddlB (DR96_3930): D-alanine--D-alanine ligase B [K01921; EC 6.3.2.4]
* alr (DR96_1589): alanine racemase [K01775; EC 5.1.1.1]
* alr (DR96_3298): alanine racemase [K01775; EC 5.1.1.1]
* murF (DR96_3936): UDP-N-acetylmuramoyl-tripeptide--D-alanyl-D-alanine ligase [K01929; EC 6.3.2.10]
* mraY (DR96_3935): phospho-N-acetylmuramoyl-pentapeptide-transferase [K01000; EC 2.7.8.13]
* murG (DR96_3932): undecaprenyldiphospho-muramoylpentapeptide beta-N-acetylglucosaminyltransferase [K02563; EC 2.4.1.227]
